Pathway: Degradation of aromatic compounds - Trichechus manatus latirostris (Florida manatee)
KEGG pathway tmu01220
Organism: Trichechus manatus latirostris (Florida manatee) (Eukaryotes > Animals > Mammals > other Eutheria)
Derived from the reference map by orthology, which does not show that the pathway is active here.
Class: Pathway map

Reactions
epsilon-Caprolactone => 6-Hydroxyhexanoic acid. epsilon-Caprolactone + H2O <=> 6-Hydroxyhexanoic acid (R03751, EC 3.1.1.17). Catalysed by gluconolactonase: RGN (101356380).
6-Hydroxyhexanoic acid => Adipate semialdehyde. 6-Hydroxyhexanoic acid + NADP+ <=> Adipate semialdehyde + NADPH + H+ (R05231, EC 1.1.1.2). Catalysed by alcohol dehydrogenase (NADP+): AKR1A1 (101352511), 101353378.
1-Hydroxymethylnaphthalene => 1-Naphthaldehyde. 1-Hydroxymethylnaphthalene + NAD+ <=> 1-Naphthaldehyde + NADH + H+ (R06917, EC 1.1.1.1). Catalysed by S-(hydroxymethyl)glutathione dehydrogenase / alcohol dehydrogenase: 101351658.
(2-Naphthyl)methanol => 2-Naphthaldehyde. (2-Naphthyl)methanol + NAD+ <=> 2-Naphthaldehyde + NADH + H+ (R06927, EC 1.1.1.1). Catalysed by S-(hydroxymethyl)glutathione dehydrogenase / alcohol dehydrogenase: 101351658.
